A KEGG organism pathway
Organism: Stenotrophomonas sp. 169 (Prokaryotes > Bacteria > other Gammaproteobacteria > Stenotrophomonas)
Projected from a reference pathway through KEGG orthologs, so not all of it need apply to this organism.
Only part of this genome's gene assignments is listed here.

## Reactions
  Phosphatidylcholine <=> Arachidonate. Phosphatidylcholine + H2O <=> 1-Acyl-sn-glycero-3-phosphocholine + Arachidonate (R01317, EC 3.1.1.4). Catalysed by phospholipase A1/A2: ICJ04_07395.

This pathway is Arachidonic acid metabolism - Stenotrophomonas sp. 169.
KEGG pathway steq00590
Class: Metabolism > Lipid metabolism
